Metabolite Repair in an organism or community that the file does not name
Subsystem of SRR9222196.asm1 (Gibbons-Lab/2021_microbiome_course_data), a genome-scale metabolic model of an organism or community that the file does not name. It holds 8 reactions and 2 genes.
The model file names no subsystems; reactions are grouped by the subsystem or pathway that their identifiers have in BiGG, VMH, KEGG or MetaCyc, so a group may be only a fragment of its pathway.

- H2O + NADH -> (R)-NADHX in the cytosol. NADH hydratase, encoded by k141_30_114 (can also be spontaneous).
- Adenosine 5'-(3-{5-[(2S)-5-carbamoyl-2-hydroxy-3,4-dihydropyridin-1-yl]-5-deoxy-?-D-ribofuranosyl} dihydrogen diphosphate) <-> (R)-NADHX in the cytosol. NADHX epimerase, encoded by k141_44_39.
- H2O + NADH -> Adenosine 5'-(3-{5-[(2S)-5-carbamoyl-2-hydroxy-3,4-dihydropyridin-1-yl]-5-deoxy-?-D-ribofuranosyl} dihydrogen diphosphate) in the cytosol. NADH hydratase, encoded by k141_30_114 (can also be spontaneous).
- ADP + Adenosine 5'-(3-{5-[(2S)-5-carbamoyl-2-hydroxy-3,4-dihydropyridin-1-yl]-5-deoxy-?-D-ribofuranosyl} dihydrogen diphosphate) -> AMP + H+ + NADH + Phosphate in the cytosol. NADHX dehydratase, encoded by k141_44_39.
- H2O + NADPH -> (R)-NADPHX in the cytosol. NADPH hydratase, encoded by k141_30_114 (can also be spontaneous).
- (R)-NADPHX <-> (S)-NADPHX in the cytosol. NADPHX epimerase, encoded by k141_44_39.
- ADP + (S)-NADPHX -> AMP + H+ + NADPH + Phosphate in the cytosol. NADPHX dehydratase, encoded by k141_44_39.
- H2O + NADPH -> (S)-NADPHX in the cytosol. NADPH hydratase, encoded by k141_30_114 (can also be spontaneous).